Lactobacillus salivarius strain KLW003 (Tjmoutinho/Lactobacillus): Fatty acid elongation
Organism: Ligilactobacillus salivarius
7 reactions and 1 gene.
The model file names no subsystems; reactions are grouped by the subsystem or pathway that their identifiers have in BiGG, VMH, KEGG or MetaCyc, so a group may be only a fragment of its pathway.

1. (S)-3-Hydroxyhexadecanoyl-CoA:NAD+ oxidoreductase, EC 1.1.1.211, 1.1.1.35
   NAD + (S)-3-Hydroxyhexadecanoyl-CoA <-> NADH + H+ + 3-Oxopalmitoyl-CoA  (cytosol)
   Genes: 1624__SBML_DOT^SBML_DOT__peg_._1497 or 1624__SBML_DOT^SBML_DOT__peg_._1497

2. (S)-3-Hydroxytetradecanoyl-CoA:NAD+ oxidoreductase, EC 1.1.1.211, 1.1.1.35
   NAD + (S)-3-Hydroxytetradecanoyl-CoA <-> NADH + H+ + 3-Oxotetradecanoyl-CoA  (cytosol)
   Genes: 1624__SBML_DOT^SBML_DOT__peg_._1497 or 1624__SBML_DOT^SBML_DOT__peg_._1497

3. (S)-Hydroxydecanoyl-CoA:NAD+ oxidoreductase, EC 1.1.1.211, 1.1.1.35
   NAD + (S)-Hydroxydecanoyl-CoA <-> NADH + H+ + 3-Oxodecanoyl-CoA  (cytosol)
   Genes: 1624__SBML_DOT^SBML_DOT__peg_._1497 or 1624__SBML_DOT^SBML_DOT__peg_._1497

4. (3S)-3-Hydroxyacyl-CoA:NAD+ oxidoreductase, EC 1.1.1.-, 1.1.1.211, 1.1.1.35
   NAD + (S)-3-Hydroxyacyl-CoA <-> NADH + H+ + 3-Oxoacyl-CoA  (cytosol)
   Genes: 1624__SBML_DOT^SBML_DOT__peg_._1497

5. (S)-Hydroxyhexanoyl-CoA:NAD+ oxidoreductase, EC 1.1.1.211, 1.1.1.35
   NAD + (S)-Hydroxyhexanoyl-CoA <-> NADH + H+ + 3-Oxohexanoyl-CoA  (cytosol)
   Genes: 1624__SBML_DOT^SBML_DOT__peg_._1497 or 1624__SBML_DOT^SBML_DOT__peg_._1497

6. (S)-3-Hydroxydodecanoyl-CoA:NAD+ oxidoreductase, EC 1.1.1.211, 1.1.1.35
   NAD + (S)-3-Hydroxydodecanoyl-CoA <-> NADH + H+ + 3-Oxododecanoyl-CoA  (cytosol)
   Genes: 1624__SBML_DOT^SBML_DOT__peg_._1497 or 1624__SBML_DOT^SBML_DOT__peg_._1497

7. (S)-Hydroxyoctanoyl-CoA:NAD+ oxidoreductase, EC 1.1.1.211, 1.1.1.35
   NAD + (S)-Hydroxyoctanoyl-CoA <-> NADH + H+ + 3-Oxooctanoyl-CoA  (cytosol)
   Genes: 1624__SBML_DOT^SBML_DOT__peg_._1497 or 1624__SBML_DOT^SBML_DOT__peg_._1497